D-Glutamine and D-glutamate metabolism in Cutibacterium acnes
Subsystem of 1747.94 (emmamglass/PATHGENN), a genome-scale metabolic model of Cutibacterium acnes. It holds 3 reactions and 4 genes.
The model file names no subsystems; reactions are grouped by the subsystem or pathway that their identifiers have in BiGG, VMH, KEGG or MetaCyc, so a group may be only a fragment of its pathway.
Identifiers like pad:TIIST44_10645 are KEGG genes, often of other species, which seem to stand in for this genome's matching genes.

1. UDP-N-acetylmuramate:L-alanine ligase (ADP-forming) (rxn02286_c), EC 6.3.2.8
   ATP + L-Alanine + UDP-MurNAc -> ADP + Phosphate + UDP-N-acetylmuramoyl-L-alanine + H+  (cytosol)
   Genes: pad:TIIST44_10645 or ndk:I601_2734

2. UDP-N-acetylmuramoyl-L-alanine:D-glutamate ligase(ADP-forming) (rxn02008_c), EC 6.3.2.9
   D-Glutamate + UDP-N-acetylmuramoyl-L-alanine + ATP -> UDP-N-acetylmuramoyl-L-alanyl-D-glutamate + ADP + Phosphate + H+  (cytosol)
   Genes: pad:TIIST44_10660

3. Glutamate Racemase (rxn00193_c), EC 5.1.1.3
   L-Glutamate <-> D-Glutamate  (cytosol)
   Genes: pad:TIIST44_01185

Genes: pad:TIIST44_10645, ndk:I601_2734, pad:TIIST44_10660, pad:TIIST44_01185